One subsystem of 1965630.0 (lanl/friendlyNets), a genome-scale metabolic model of Collinsella sp. An307: 8 reactions and 10 genes.
The model file names no subsystems; reactions are grouped by the subsystem or pathway that their identifiers have in BiGG, VMH, KEGG or MetaCyc, so a group may be only a fragment of its pathway.

1. maltose glucohydrolase, EC 3.2.1.20
   H2O + Maltose -> 2 D-Glucose  (cytosol)
   Genes: WP_087429782.1

2. Amylomaltase (maltotetraose), EC 2.4.1.25, 2.4.1.8, 3.2.1.20
   Maltose + Maltotetraose <-> D-Glucose + Maltopentaose  (cytosol)
   Genes: WP_087431506.1 or WP_087431248.1

3. Maltose:phosphate 1-beta-D-glucosyltransferase, EC 2.4.1.8
   Phosphate + Maltose <-> beta-D-Glucose 1-phosphate + D-Glucose  (cytosol)
   Genes: WP_087431509.1

4. Amylomaltase (maltopentaose), EC 2.4.1.25, 2.4.1.8, 3.2.1.20
   Maltose + Maltopentaose <-> Maltohexaose + D-Glucose  (cytosol)
   Genes: WP_087431506.1 or WP_087431248.1

5. alpha,alpha-Trehalose-6-phosphate phosphoglucohydrolase, EC 3.2.1.122, 3.2.1.93
   Trehalose 6-phosphate + H2O <-> D-glucose-6-phosphate + D-Glucose  (cytosol)
   Genes: WP_087430283.1

6. Amylomaltase (maltotriose), EC 2.4.1.25, 2.4.1.8, 3.2.1.20
   Amylotriose + Maltose <-> D-Glucose + Maltotetraose  (cytosol)
   Genes: WP_087431506.1 or WP_087431248.1

7. ATP:alpha-D-glucose-1-phosphate adenylyltransferase, EC 2.7.7.27
   ATP + Glucose-1-phosphate -> ADPglucose + PPi  (cytosol)
   Genes: WP_087431508.1 and WP_087431507.1

8. Maltose-6'-phosphate 6-phosphoglucohydrolase, EC 3.2.1.122
   H2O + maltose-6-phosphate -> D-Glucose + D-glucose-6-phosphate  (cytosol)
   Genes: WP_087431176.1 or WP_087431188.1 or WP_087430974.1

Subsystem: Starch and sucrose metabolism